# Metabolic pathways - Listeria welshimeri (part 6 of 6)
KEGG pathway lwe01100
Organism: Listeria welshimeri (Prokaryotes > Bacteria > Bacilli > Listeria)
Projected from a reference pathway through KEGG orthologs, so not all of it need apply to this organism.

Further reactions:
Molybdoenzyme molybdenum cofactor <=> Guanylyl molybdenum cofactor. Molybdoenzyme molybdenum cofactor + GTP <=> Guanylyl molybdenum cofactor + Diphosphate (R11581, EC 2.7.7.77). Catalysed by molybdenum cofactor guanylyltransferase: lwe1015.
Propanoate <=> Propanoyl-CoA. ATP + Propanoate + CoA <=> AMP + Diphosphate + Propanoyl-CoA (R00925, EC 6.2.1.1). Catalysed by acetyl-CoA synthetase: acsA.
Propanoate <=> Propanoyl-CoA. Acetyl-CoA + Propanoate <=> Acetate + Propanoyl-CoA (R00928, EC 2.8.3.1). Catalysed by propionate CoA-transferase: pct.
Propanoate <=> Propanoyl phosphate. ATP + Propanoate <=> ADP + Propanoyl phosphate (R01353, EC 2.7.2.1). Catalysed by acetate kinase: ackA2, ackA.
D-Tagatose 6-phosphate <=> D-Tagatose 1,6-bisphosphate. D-Tagatose 6-phosphate + ATP <=> D-Tagatose 1,6-bisphosphate + ADP (R03236, EC 2.7.1.11). Catalysed by 6-phosphofructokinase 1: pfk.
D-Tagatose 1,6-bisphosphate <=> D-Glyceraldehyde 3-phosphate. D-Tagatose 1,6-bisphosphate <=> Glycerone phosphate + D-Glyceraldehyde 3-phosphate (R01069, EC 4.1.2.40). Catalysed by tagatose 1,6-diphosphate aldolase: lacD (lwe0500), lacD (lwe0801).
D-Tagatose 6-phosphate <=> D-Tagatose 1,6-bisphosphate. CTP + D-Tagatose 6-phosphate <=> CDP + D-Tagatose 1,6-bisphosphate (R03237, EC 2.7.1.11). Catalysed by 6-phosphofructokinase 1: pfk.
D-Tagatose 6-phosphate <=> D-Tagatose 1,6-bisphosphate. UTP + D-Tagatose 6-phosphate <=> UDP + D-Tagatose 1,6-bisphosphate (R03238, EC 2.7.1.11). Catalysed by 6-phosphofructokinase 1: pfk.
D-Tagatose 6-phosphate <=> D-Tagatose 1,6-bisphosphate. ITP + D-Tagatose 6-phosphate <=> IDP + D-Tagatose 1,6-bisphosphate (R03239, EC 2.7.1.11). Catalysed by 6-phosphofructokinase 1: pfk.
myo-Inositol 4-phosphate <=> myo-Inositol. myo-Inositol 4-phosphate + H2O <=> myo-Inositol + Orthophosphate (R01186, EC 3.1.3.25). Catalysed by myo-inositol-1(or 4)-monophosphatase: lwe1044.
Glycerone <=> Glycerone phosphate. Phosphoenolpyruvate + Glycerone <=> Pyruvate + Glycerone phosphate (R01012, EC 2.7.1.121). Catalysed by phosphoenolpyruvate---glycerone phosphotransferase subunit DhaK: lwe0304, lwe0802, dak1 (lwe2644); phosphoenolpyruvate---glycerone phosphotransferase subunit DhaL: lwe0303, lwe0804, dak2 (lwe2645); phosphoenolpyruvate---glycerone phosphotransferase subunit DhaM: lwe0307, lwe0805, lwe2646.
Glycerone <=> Glycerol. Glycerol + NAD+ <=> Glycerone + NADH + H+ (R01034, EC 1.1.1.6). Catalysed by glycerol dehydrogenase: lwe0300.
Putrescine <=> N-Acetylputrescine. Acetyl-CoA + Putrescine <=> CoA + N-Acetylputrescine (R01154, EC 2.3.1.57). Catalysed by diamine N-acetyltransferase: speG (lwe0009), lwe2347.
3,4-Dihydroxymandelaldehyde <=> 3,4-Dihydroxyphenylethyleneglycol. 3,4-Dihydroxyphenylethyleneglycol + NAD+ <=> 3,4-Dihydroxymandelaldehyde + NADH + H+ (R04880, EC 1.1.1.1). Catalysed by acetaldehyde dehydrogenase / alcohol dehydrogenase: lwe1650.
Creatinine <=> Creatine. Creatinine + H2O <=> Creatine (R01884, EC 3.5.2.10). Catalysed by creatinine amidohydrolase: lwe2596.
3'-Phosphoadenylyl sulfate <=> Adenylyl sulfate. 3'-Phosphoadenylyl sulfate + H2O <=> Adenylyl sulfate + Orthophosphate (R00508, EC 3.1.3.7). Catalysed by bifunctional oligoribonuclease and PAP phosphatase NrnA: lwe1588.
Galactitol <=> Galactitol 1-phosphate. Galactitol + Protein N(pi)-phospho-L-histidine <=> Galactitol 1-phosphate + Protein histidine (R05570, EC 2.7.1.200). Catalysed by galactitol PTS system EIIA component: lwe0346, lwe2119, lwe2616; galactitol PTS system EIIB component: lwe0348, lwe2118, lwe2615; galactitol PTS system EIIC component: lwe0349, lwe2117, lwe2614.
sn-Glycerol 3-phosphate <=> Glycerone phosphate. sn-Glycerol 3-phosphate + NAD+ <=> Glycerone phosphate + NADH + H+ (R00842, EC 1.1.1.94). Catalysed by glycerol-3-phosphate dehydrogenase (NAD(P)+): gpsA (lwe1962).
sn-Glycerol 3-phosphate <=> Glycerone phosphate. sn-Glycerol 3-phosphate + NADP+ <=> Glycerone phosphate + NADPH + H+ (R00844, EC 1.1.1.94). Catalysed by glycerol-3-phosphate dehydrogenase (NAD(P)+): gpsA.
sn-Glycerol 3-phosphate <=> Glycerol. ATP + Glycerol <=> ADP + sn-Glycerol 3-phosphate (R00847, EC 2.7.1.30). Catalysed by glycerol kinase: glpK (lwe1551).
sn-Glycerol 3-phosphate <=> Glycerone phosphate. sn-Glycerol 3-phosphate + FAD <=> Glycerone phosphate + FADH2 (R00848, EC 1.1.5.3). Catalysed by glycerol-3-phosphate dehydrogenase: glpD (lwe1308).
sn-Glycerol 3-phosphate <=> 1-Acyl-sn-glycerol 3-phosphate. Acyl phosphate + sn-Glycerol 3-phosphate <=> 1-Acyl-sn-glycerol 3-phosphate + Orthophosphate (R12241, EC 2.3.1.275). Catalysed by acyl phosphate:glycerol-3-phosphate acyltransferase: lwe1301.
1,2-Diacyl-sn-glycerol <=> Phosphatidate. ATP + 1,2-Diacyl-sn-glycerol <=> ADP + Phosphatidate (R02240, EC 2.7.1.107). Catalysed by diacylglycerol kinase (ATP): lwe1770.
Diglucosyldiacylglycerol <=> Glycerophosphoglycoglycerolipid. Phosphatidylglycerol + Diglucosyldiacylglycerol <=> 1,2-Diacyl-sn-glycerol + Glycerophosphoglycoglycerolipid (R05081, EC 2.7.8.20). Catalysed by lipoteichoic acid synthase: lwe0905.
1,2-Diacyl-sn-glycerol <=> 1,2-Diacyl-3-alpha-D-glucosyl-sn-glycerol. UDP-glucose + 1,2-Diacyl-sn-glycerol <=> UDP + 1,2-Diacyl-3-alpha-D-glucosyl-sn-glycerol (R10850, EC 2.4.1.337). Catalysed by 1,2-diacylglycerol 3-alpha-glucosyltransferase: lwe2505.
alpha-Kojibiosyldiacylglycerol <=> Glycerophosphoglycoglycerolipid. Phosphatidylglycerol + alpha-Kojibiosyldiacylglycerol <=> 1,2-Diacyl-sn-glycerol + Glycerophosphoglycoglycerolipid (R10849, EC 2.7.8.20). Catalysed by lipoteichoic acid synthase: lwe0905.
N-Acetyl-D-glucosamine 6-phosphate <=> D-Glucosamine 6-phosphate. N-Acetyl-D-glucosamine 6-phosphate + H2O <=> D-Glucosamine 6-phosphate + Acetate (R02059, EC 3.5.1.25). Catalysed by N-acetylglucosamine-6-phosphate deacetylase: nagA (lwe0938).
N-Acetyl-D-glucosamine 6-phosphate <=> N-Acetyl-D-mannosamine 6-phosphate (R02087, EC 5.1.3.9). Catalysed by N-acylglucosamine-6-phosphate 2-epimerase: nanE (lwe2738).
N-Acetyl-D-glucosamine 6-phosphate <=> N-Acetylmuramic acid 6-phosphate. (R)-Lactate + N-Acetyl-D-glucosamine 6-phosphate <=> N-Acetylmuramic acid 6-phosphate + H2O (R08555, EC 4.2.1.126). Catalysed by N-acetylmuramic acid 6-phosphate etherase: lwe1677.
Ethanolamine <=> Acetaldehyde. Ethanolamine <=> Acetaldehyde + Ammonia (R00749, EC 4.3.1.7). Catalysed by ethanolamine ammonia-lyase large subunit: eutB (lwe1133); ethanolamine ammonia-lyase small subunit: eutC (lwe1134); ethanolamine utilization protein EutA: eutA (lwe1132).
CDP-diacylglycerol <=> Phosphatidylglycerophosphate. CDP-diacylglycerol + sn-Glycerol 3-phosphate <=> CMP + Phosphatidylglycerophosphate (R01801, EC 2.7.8.5). Catalysed by CDP-diacylglycerol---glycerol-3-phosphate 3-phosphatidyltransferase: pgsA (lwe1412).
Phosphatidylglycerophosphate <=> Phosphatidylglycerol. Phosphatidylglycerophosphate + H2O <=> Phosphatidylglycerol + Orthophosphate (R02029, EC 3.1.3.27). Catalysed by phosphatidylglycerophosphatase: lwe1505.
Cardiolipin <=> Phosphatidylglycerol. 2 Phosphatidylglycerol <=> Cardiolipin + Glycerol (R07390, EC 2.7.8.-). Catalysed by cardiolipin synthase A/B: lwe0008, cls-2 (lwe2451).
D-Glucose 6-phosphate <=> D-Glucose. ATP + D-Glucose <=> ADP + D-Glucose 6-phosphate (R00299, EC 2.7.1.2). Catalysed by glucokinase: glcK.
D-Glucose 6-phosphate <=> D-Fructose 6-phosphate (R00771, EC 5.3.1.9). Catalysed by glucose-6-phosphate isomerase: pgi.
D-Ornithine <=> 5-Amino-2-oxopentanoic acid. D-Ornithine + 2-Oxo acid <=> 5-Amino-2-oxopentanoic acid + D-Amino acid (R02459, EC 2.6.1.21). Catalysed by D-alanine transaminase: dat.
Glutathione disulfide <=> Glutathione. 2 Glutathione + NADP+ <=> Glutathione disulfide + NADPH + H+ (R00115, EC 1.8.1.7). Catalysed by glutathione reductase (NADPH): lwe0891, lwe1450.
Glutathione disulfide <=> Glutathione. Hydrogen peroxide + 2 Glutathione <=> Glutathione disulfide + 2 H2O (R00274, EC 1.11.1.9). Catalysed by glutathione peroxidase: bsaA (lwe0966).
L-Fuculose 1-phosphate <=> Glycerone phosphate. L-Fuculose 1-phosphate <=> Glycerone phosphate + (S)-Lactaldehyde (R02262, EC 4.1.2.17). Catalysed by L-fuculose-phosphate aldolase: lwe2115.
L-Asparagine <=> L-Aspartate. L-Asparagine + H2O <=> L-Aspartate + Ammonia (R00485, EC 3.5.1.1). Catalysed by L-asparaginase: ansA (lwe1966).
L-Asparagine <=> L-Aspartate. ATP + L-Aspartate + L-Glutamine + H2O <=> AMP + Diphosphate + L-Asparagine + L-Glutamate (R00578, EC 6.3.5.4). Catalysed by asparagine synthase (glutamine-hydrolysing): ansB (lwe1682).
ITP <=> IMP. ITP + H2O <=> IMP + Diphosphate (R00720, EC 3.6.1.66). Catalysed by XTP/dITP diphosphohydrolase: lwe1194.
ITP <=> IDP. ATP + IDP <=> ADP + ITP (R00722, EC 2.7.4.6). Catalysed by nucleoside-diphosphate kinase: ndk.
Ethanol <=> Acetaldehyde. Ethanol + NAD+ <=> Acetaldehyde + NADH + H+ (R00754, EC 1.1.1.1). Catalysed by acetaldehyde dehydrogenase / alcohol dehydrogenase: lwe1650.
D-Sorbitol <=> D-Fructose. D-Sorbitol + NAD+ <=> D-Fructose + NADH + H+ (R00875, EC 1.1.1.14). Catalysed by L-iditol 2-dehydrogenase: lwe2612, lwe2613.
ADP-ribose <=> D-Ribose 5-phosphate. ADP-ribose + H2O <=> AMP + D-Ribose 5-phosphate (R01054, EC 3.6.1.13, 3.6.1.-). Catalysed by ADP-ribose diphosphatase: lwe1991.
Butanal <=> Butanoyl-CoA. Butanal + CoA + NAD+ <=> Butanoyl-CoA + NADH + H+ (R01172, EC 1.2.1.10). Catalysed by acetaldehyde dehydrogenase (acetylating): lwe1137; acetaldehyde dehydrogenase / alcohol dehydrogenase: lwe1650.
Butanoylphosphate <=> Butanoyl-CoA. Butanoyl-CoA + Orthophosphate <=> CoA + Butanoylphosphate (R01174, EC 2.3.1.19). Catalysed by phosphate butyryltransferase: lwe1384.
O-Acetyl-L-homoserine <=> L-Homocysteine. O-Acetyl-L-homoserine + Hydrogen sulfide <=> L-Homocysteine + Acetate (R01287, EC 2.5.1.49). Catalysed by O-acetylhomoserine (thiol)-lyase: cysD.
2-Oxosuccinamate <=> Oxaloacetate. 2-Oxosuccinamate + H2O <=> Oxaloacetate + Ammonia (R00348, EC 3.5.1.3). Catalysed by omega-amidase: lwe0256.
Acyl-[acyl-carrier protein] <=> trans-2,3-Dehydroacyl-[acyl-carrier protein]. Acyl-[acyl-carrier protein] + NADP+ <=> trans-2,3-Dehydroacyl-[acyl-carrier protein] + NADPH + H+ (R01404, EC 1.3.1.10, 1.3.1.104). Catalysed by enoyl-[acyl-carrier protein] reductase I: lwe0952; enoyl-[acyl-carrier protein] reductase III: lwe1706.
D-Xylose <=> D-Xylulose (R01432, EC 5.3.1.5). Catalysed by xylose isomerase: xylA, lwe0277.
Cob(I)alamin <=> Cobamide coenzyme. ATP + Cob(I)alamin <=> Triphosphate + Cobamide coenzyme (R01492, EC 2.5.1.154, 2.5.1.17). Catalysed by cob(I)alamin adenosyltransferase: lwe1166; ethanolamine utilization cobalamin adenosyltransferase: lwe1139.
Deoxycytidine <=> dCMP. dCMP + H2O <=> Deoxycytidine + Orthophosphate (R01664, EC 3.1.3.5). Catalysed by 5'-nucleotidase: lwe0112, lwe0283.
Butanoylphosphate <=> Butanoic acid. ATP + Butanoic acid <=> ADP + Butanoylphosphate (R01688, EC 2.7.2.7). Catalysed by butyrate kinase: lwe1385.
(R)-S-Lactoylglutathione <=> (R)-Lactate. (R)-S-Lactoylglutathione + H2O <=> Glutathione + (R)-Lactate (R01736, EC 3.1.2.6). Catalysed by hydroxyacylglutathione hydrolase: lwe2183.
O-Acetyl-L-homoserine <=> L-Homoserine. Acetyl-CoA + L-Homoserine <=> CoA + O-Acetyl-L-homoserine (R01776, EC 2.3.1.31). Catalysed by homoserine O-acetyltransferase/O-succinyltransferase: metX.
O-Acetyl-L-homoserine <=> L-Homocysteine. O-Acetyl-L-homoserine + Thiosulfate + Thioredoxin + H+ <=> L-Homocysteine + Sulfite + Thioredoxin disulfide + Acetate (R02026). Catalysed by cystathionine gamma-synthase: lwe1698; O-acetylhomoserine (thiol)-lyase: cysD.
(S)-Lactaldehyde <=> Methylglyoxal. (S)-Lactaldehyde + NADP+ <=> Methylglyoxal + NADPH + H+ (R02260, EC 1.1.1.283). Catalysed by methylglyoxal/glyoxal reductase: lwe0817.
Nicotinamide-beta-riboside <=> Nicotinamide. Nicotinamide-beta-riboside + Orthophosphate <=> Nicotinamide + alpha-D-Ribose 1-phosphate (R02294, EC 2.4.2.1). Catalysed by purine-nucleoside phosphorylase: lwe1979; purine-nucleoside phosphorylase: deoD.
Nicotinamide-beta-riboside <=> Nicotinamide D-ribonucleotide. Nicotinamide D-ribonucleotide + H2O <=> Nicotinamide-beta-riboside + Orthophosphate (R02323, EC 3.1.3.5). Catalysed by 5'-nucleotidase: lwe0112, lwe0283.
Nicotinamide D-ribonucleotide <=> NAD+. ATP + Nicotinamide D-ribonucleotide <=> Diphosphate + NAD+ (R00137, EC 2.7.7.18). Catalysed by nicotinate-nucleotide adenylyltransferase: nadD.
Propane-1,2-diol <=> Propanal. Propane-1,2-diol <=> Propanal + H2O (R02376, EC 4.2.1.28). Catalysed by propanediol dehydratase large subunit: pduC (lwe1111); propanediol dehydratase medium subunit: pduD (lwe1112); propanediol dehydratase small subunit: pduE (lwe1113).
Propane-1-ol <=> Propanal. Propane-1-ol + NAD+ <=> Propanal + NADH + H+ (R02377, EC 1.1.1.202). Catalysed by 1-propanol dehydrogenase: lwe1124.
L-Rhamnulose 1-phosphate <=> Glycerone phosphate. L-Rhamnulose 1-phosphate <=> Glycerone phosphate + (S)-Lactaldehyde (R02263, EC 4.1.2.19). Catalysed by rhamnulose-1-phosphate aldolase: rhaD.
Deoxycytidine <=> Deoxyuridine. Deoxycytidine + H2O <=> Deoxyuridine + Ammonia (R02485, EC 3.5.4.5). Catalysed by cytidine deaminase: cdd.
Deoxyuridine <=> dUMP. ATP + Deoxyuridine <=> ADP + dUMP (R02099, EC 2.7.1.21). Catalysed by thymidine kinase: tdk.
Deoxyuridine <=> dUMP. dUMP + H2O <=> Deoxyuridine + Orthophosphate (R02102, EC 3.1.3.5). Catalysed by 5'-nucleotidase: lwe0112, lwe0283.
Deoxyuridine <=> Uracil. Deoxyuridine + Orthophosphate <=> Uracil + 2-Deoxy-D-ribose 1-phosphate (R02484, EC 2.4.2.2, 2.4.2.1). Catalysed by pyrimidine-nucleoside phosphorylase: pdp; purine-nucleoside phosphorylase: lwe1979; purine-nucleoside phosphorylase: deoD.
(R)-S-Lactoylglutathione <=> Methylglyoxal. (R)-S-Lactoylglutathione <=> Glutathione + Methylglyoxal (R02530, EC 4.4.1.5). Catalysed by lactoylglutathione lyase: lwe0370, lwe1887, lwe2184.
beta-D-Fructose 6-phosphate <=> alpha-D-Glucose 6-phosphate. alpha-D-Glucose 6-phosphate <=> beta-D-Fructose 6-phosphate (R02740, EC 5.3.1.9). Catalysed by glucose-6-phosphate isomerase: pgi.
2-Deoxy-D-ribose 1-phosphate <=> 2-Deoxy-D-ribose 5-phosphate (R02749, EC 5.4.2.7). Catalysed by phosphopentomutase: deoB.
2-Deoxy-D-ribose 5-phosphate <=> D-Glyceraldehyde 3-phosphate. 2-Deoxy-D-ribose 5-phosphate <=> D-Glyceraldehyde 3-phosphate + Acetaldehyde (R01066, EC 4.1.2.4). Catalysed by deoxyribose-phosphate aldolase: deoC (lwe2015).
3-Oxoacyl-[acyl-carrier protein] <=> (3R)-3-Hydroxyacyl-[acyl-carrier protein]. (3R)-3-Hydroxyacyl-[acyl-carrier protein] + NADP+ <=> 3-Oxoacyl-[acyl-carrier protein] + NADPH + H+ (R02767, EC 1.1.1.100). Catalysed by 3-oxoacyl-[acyl-carrier protein] reductase: lwe1410, fabG, lwe2751.
(3R)-3-Hydroxyacyl-[acyl-carrier protein] <=> trans-2,3-Dehydroacyl-[acyl-carrier protein]. (3R)-3-Hydroxyacyl-[acyl-carrier protein] <=> trans-2,3-Dehydroacyl-[acyl-carrier protein] + H2O (R10208, EC 4.2.1.59). Catalysed by 3-hydroxyacyl-[acyl-carrier-protein] dehydratase: fabZ.
UDP-N-acetylmuramoyl-L-alanine <=> UDP-N-acetylmuramoyl-L-alanyl-D-glutamate. ATP + UDP-N-acetylmuramoyl-L-alanine + D-Glutamate <=> ADP + Orthophosphate + UDP-N-acetylmuramoyl-L-alanyl-D-glutamate (R02783, EC 6.3.2.9). Catalysed by UDP-N-acetylmuramoylalanine--D-glutamate ligase: murD (lwe2050).
UDP-N-acetylmuramoyl-L-alanyl-gamma-D-glutamyl-L-lysine <=> UDPMurNAc(oyl-L-Ala-D-gamma-Glu-L-Lys-D-Ala-D-Ala). ATP + UDP-N-acetylmuramoyl-L-alanyl-gamma-D-glutamyl-L-lysine + D-Alanyl-D-alanine <=> ADP + Orthophosphate + UDPMurNAc(oyl-L-Ala-D-gamma-Glu-L-Lys-D-Ala-D-Ala) (R04573, EC 6.3.2.10). Catalysed by UDP-N-acetylmuramoyl-tripeptide--D-alanyl-D-alanine ligase: murF.
UDPMurNAc(oyl-L-Ala-D-gamma-Glu-L-Lys-D-Ala-D-Ala) <=> MurAc(oyl-L-Ala-D-gamma-Glu-L-Lys-D-Ala-D-Ala)-diphospho-undecaprenol. UDPMurNAc(oyl-L-Ala-D-gamma-Glu-L-Lys-D-Ala-D-Ala) + di-trans,poly-cis-Undecaprenyl phosphate <=> UMP + MurAc(oyl-L-Ala-D-gamma-Glu-L-Lys-D-Ala-D-Ala)-diphospho-undecaprenol (R05629, EC 2.7.8.13). Catalysed by phospho-N-acetylmuramoyl-pentapeptide-transferase: mraY.
MurAc(oyl-L-Ala-D-gamma-Glu-L-Lys-D-Ala-D-Ala)-diphospho-undecaprenol <=> Undecaprenyl-diphospho-N-acetylmuramoyl-(N-acetylglucosamine)-L-alanyl-gamma-D-glutamyl-L-lysyl-D-alanyl-D-alanine. MurAc(oyl-L-Ala-D-gamma-Glu-L-Lys-D-Ala-D-Ala)-diphospho-undecaprenol + UDP-N-acetyl-alpha-D-glucosamine <=> Undecaprenyl-diphospho-N-acetylmuramoyl-(N-acetylglucosamine)-L-alanyl-gamma-D-glutamyl-L-lysyl-D-alanyl-D-alanine + UDP (R05662, EC 2.4.1.227). Catalysed by UDP-N-acetylglucosamine--N-acetylmuramyl-(pentapeptide) pyrophosphoryl-undecaprenol N-acetylglucosamine transferase: murG.
XTP <=> Xanthosine 5'-phosphate. XTP + H2O <=> Xanthosine 5'-phosphate + Diphosphate (R02720, EC 3.6.1.66). Catalysed by XTP/dITP diphosphohydrolase: lwe1194.
Pantetheine <=> Pantetheine 4'-phosphate. ATP + Pantetheine <=> ADP + Pantetheine 4'-phosphate (R02971, EC 2.7.1.33). Catalysed by type I pantothenate kinase: coaA; type III pantothenate kinase: lwe0184.
3-Mercaptolactate <=> Mercaptopyruvate. 3-Mercaptolactate + NAD+ <=> Mercaptopyruvate + NADH + H+ (R03104, EC 1.1.1.27). Catalysed by L-lactate dehydrogenase: ldh, ldhB, lwe1685.
UDP-N-acetylmuramoyl-L-alanine <=> UDP-N-acetylmuramate. ATP + UDP-N-acetylmuramate + L-Alanine <=> ADP + Orthophosphate + UDP-N-acetylmuramoyl-L-alanine (R03193, EC 6.3.2.8). Catalysed by UDP-N-acetylmuramate--alanine ligase: murC (lwe1621).
O-Acetyl-L-homoserine <=> L-Cystathionine. O-Acetyl-L-homoserine + L-Cysteine <=> L-Cystathionine + Acetate (R03217, EC 2.5.1.48). Catalysed by cystathionine gamma-synthase: lwe1698.
2-Carboxy-2,5-dihydro-5-oxofuran-2-acetate <=> 2-Oxo-2,3-dihydrofuran-5-acetate. 2-Carboxy-2,5-dihydro-5-oxofuran-2-acetate <=> 2-Oxo-2,3-dihydrofuran-5-acetate + CO2 (R03470, EC 4.1.1.44). Catalysed by 4-carboxymuconolactone decarboxylase: lwe1803.
2',3'-Cyclic AMP <=> 3'-AMP. 2',3'-Cyclic AMP + H2O <=> 3'-AMP (R03537, EC 3.1.4.16). Catalysed by 2',3'-cyclic-nucleotide 2'-phosphodiesterase: lwe1417.
2',3'-Cyclic UMP <=> 3'-UMP. 2',3'-Cyclic UMP + H2O <=> 3'-UMP (R03538, EC 3.1.4.16). Catalysed by 2',3'-cyclic-nucleotide 2'-phosphodiesterase: lwe1417.
Carbamate <=> Carbamoyl phosphate. ATP + Carbamate <=> ADP + Carbamoyl phosphate (R01395, EC 6.3.5.5). Catalysed by carbamoyl-phosphate synthase large subunit: carB; carbamoyl-phosphate synthase small subunit: carA.
D-Allose 6-phosphate <=> D-Allulose 6-phosphate (R09030, EC 5.3.1.6). Catalysed by ribose 5-phosphate isomerase B: rpiB.
L-Selenocysteine <=> L-Alanine + Hydrogen selenide. L-Selenocysteine + Reduced acceptor <=> Hydrogen selenide + L-Alanine + Acceptor (R03599, EC 4.4.1.16). Catalysed by cysteine desulfurase / selenocysteine lyase: lwe2360.
Glutaminyl-tRNA <=> L-Glutamyl-tRNA(Gln). Glutaminyl-tRNA + L-Glutamate + Orthophosphate + ADP <=> L-Glutamyl-tRNA(Gln) + L-Glutamine + ATP + H2O (R03905, EC 6.3.5.7). Catalysed by aspartyl-tRNA(Asn)/glutamyl-tRNA(Gln) amidotransferase subunit A: gatA (lwe1772); aspartyl-tRNA(Asn)/glutamyl-tRNA(Gln) amidotransferase subunit B: gatB (lwe1771); aspartyl-tRNA(Asn)/glutamyl-tRNA(Gln) amidotransferase subunit C: gatC (lwe1773).
L-Glutamyl-tRNA(Gln) <=> L-Glutamate. ATP + L-Glutamate + tRNA(Gln) <=> AMP + Diphosphate + L-Glutamyl-tRNA(Gln) (R03651, EC 6.1.1.24). Catalysed by nondiscriminating glutamyl-tRNA synthetase: gltX.
2',3'-Cyclic CMP <=> 3'-CMP. 2',3'-Cyclic CMP + H2O <=> 3'-CMP (R03929, EC 3.1.4.16). Catalysed by 2',3'-cyclic-nucleotide 2'-phosphodiesterase: lwe1417.
L-Selenocysteine <=> L-Selenocystathionine. O-Phosphorylhomoserine + L-Selenocysteine <=> L-Selenocystathionine + Orthophosphate (R04944, EC 2.5.1.48). Catalysed by cystathionine gamma-synthase: lwe1698.
L-Selenocystathionine <=> Selenohomocysteine. L-Selenocystathionine + H2O <=> Selenohomocysteine + Ammonia + Pyruvate (R04941, EC 4.4.1.13). Catalysed by cysteine-S-conjugate beta-lyase: lwe1697; cysteine-S-conjugate beta-lyase: lwe2319.
Selenohomocysteine <=> L-Selenomethionine. Selenohomocysteine + 5-Methyltetrahydropteroyltri-L-glutamate <=> L-Selenomethionine + Tetrahydropteroyltri-L-glutamate (R09365, EC 2.1.1.13, 2.1.1.14). Catalysed by 5-methyltetrahydropteroyltriglutamate--homocysteine methyltransferase: lwe1699; methionine synthase / methylenetetrahydrofolate reductase (NADH): lwe1696.
L-Selenomethionine <=> Selenomethionyl-tRNA(Met). ATP + L-Selenomethionine + tRNA(Met) <=> AMP + Diphosphate + Selenomethionyl-tRNA(Met) (R04773, EC 6.1.1.10). Catalysed by methionyl-tRNA synthetase: metS (lwe0153).
L-Selenocysteine <=> L-Selenocystathionine. O-Succinyl-L-homoserine + L-Selenocysteine <=> L-Selenocystathionine + Succinate (R04946, EC 2.5.1.48). Catalysed by cystathionine gamma-synthase: lwe1698.
2',3'-Cyclic GMP <=> Guanosine 3'-phosphate. 2',3'-Cyclic GMP + H2O <=> Guanosine 3'-phosphate (R05135, EC 3.1.4.16). Catalysed by 2',3'-cyclic-nucleotide 2'-phosphodiesterase: lwe1417.
trans-3-Chloroallyl aldehyde <=> trans-3-Chloro-2-propene-1-ol. trans-3-Chloro-2-propene-1-ol + NAD+ <=> trans-3-Chloroallyl aldehyde + NADH + H+ (R05233, EC 1.1.1.1). Catalysed by acetaldehyde dehydrogenase / alcohol dehydrogenase: lwe1650.
cis-3-Chloroallyl aldehyde <=> cis-3-Chloro-2-propene-1-ol. cis-3-Chloro-2-propene-1-ol + NAD+ <=> cis-3-Chloroallyl aldehyde + NADH + H+ (R05234, EC 1.1.1.1). Catalysed by acetaldehyde dehydrogenase / alcohol dehydrogenase: lwe1650.
4-Chlorocatechol <=> 5-Chloro-2-hydroxymuconic semialdehyde. 4-Chlorocatechol + Oxygen <=> 5-Chloro-2-hydroxymuconic semialdehyde (R05406, EC 1.13.11.2). Catalysed by catechol 2,3-dioxygenase: lwe0613.
Cobalt-precorrin 3 <=> Cobalt-precorrin 4. Cobalt-precorrin 3 + S-Adenosyl-L-methionine <=> Cobalt-precorrin 4 + S-Adenosyl-L-homocysteine (R05809, EC 2.1.1.131). Catalysed by precorrin-3B C17-methyltransferase / cobalt-factor III methyltransferase: cbiH.
D-Sorbitol <=> Sorbitol 6-phosphate. Protein N(pi)-phospho-L-histidine + D-Sorbitol <=> Protein histidine + Sorbitol 6-phosphate (R05820, EC 2.7.1.198). Catalysed by glucitol/sorbitol PTS system EIIA component: srlB (lwe0512); glucitol/sorbitol PTS system EIIB component: srlE (lwe0513); glucitol/sorbitol PTS system EIIC component: srlE (lwe0513), srlA (lwe0514).
(R)-Lipoate <=> Lipoyl-AMP. ATP + (R)-Lipoate <=> Diphosphate + Lipoyl-AMP (R07770, EC 6.3.1.20). Catalysed by lipoate---protein ligase: lwe0725, lwe0911.
Linamarin <=> Acetone cyanohydrin. Linamarin + H2O <=> Acetone cyanohydrin + beta-D-Glucose (R10040, EC 3.2.1.21). Catalysed by beta-glucosidase: lwe1090, lwe1746, bglX-2; beta-glucosidase: lwe0328.
(S)-2-Aminobutanoate <=> 2-Oxobutanoate. (S)-2-Aminobutanoate + 2-Oxoglutarate <=> 2-Oxobutanoate + L-Glutamate (R10991, EC 2.6.1.42). Catalysed by branched-chain amino acid aminotransferase: ilvE.
(S)-2-Aminobutanoate <=> gamma-L-Glutamyl-L-2-aminobutyrate. ATP + L-Glutamate + (S)-2-Aminobutanoate <=> ADP + Orthophosphate + gamma-L-Glutamyl-L-2-aminobutyrate (R10993, EC 6.3.2.2). Catalysed by glutamate---cysteine ligase: lwe2717.
(R)-Lipoate <=> Enzyme N6-(lipoyl)lysine. ATP + (R)-Lipoate + [Lipoyl-carrier protein]-L-lysine <=> Protein N6-(lipoyl)lysine + AMP + Diphosphate (R11143, EC 6.3.1.20). Catalysed by lipoate---protein ligase: lwe0725, lwe0911.
Isomaltose <=> D-Glucose. Isomaltose + H2O <=> alpha-D-Glucose + D-Glucose (R01718, EC 3.2.1.10). Catalysed by oligo-1,6-glucosidase: malL.
Acyl-[acyl-carrier protein] <=> Acyl phosphate. Acyl-[acyl-carrier protein] + Orthophosphate <=> Acyl phosphate + Acyl-carrier protein (R12240, EC 2.3.1.274). Catalysed by phosphate acyltransferase: plsX (lwe1828).
(R)-Lipoate <=> Lipoylprotein. ATP + (R)-Lipoate + Glycine cleavage system H <=> Lipoylprotein + AMP + Diphosphate (R12433, EC 6.3.1.20). Catalysed by lipoate---protein ligase: lwe0725, lwe0911.
Dihydrolipoate <=> Dihydrolipoyl-AMP. ATP + Dihydrolipoate <=> Dihydrolipoyl-AMP + Diphosphate (R12434). Catalysed by lipoate---protein ligase: lwe0725, lwe0911.
Daidzin <=> Daidzein. Daidzin + H2O <=> Daidzein + beta-D-Glucose (R13051, EC 3.2.1.21). Catalysed by beta-glucosidase: lwe1090, lwe1746, bglX-2; beta-glucosidase: lwe0328.
Acyl-[acyl-carrier protein] + Malonyl-[acyl-carrier protein] <=> 3-Oxoacyl-[acyl-carrier protein] + CO2 + Acyl-carrier protein (R02768, EC 2.3.1.179). Catalysed by 3-oxoacyl-[acyl-carrier-protein] synthase II: fabF.

Other genes on the map:
atpB (lwe2483): ATP synthase F0, A subunit [K02108]
atpF (lwe2481): ATP synthase F0, B subunit [K02109]
lwe0421: ATP synthase F0, C subunit, putative [K02110]
atpE (lwe2482): ATP synthase F0, C subunit [K02110]
atpA (lwe0423): ATP synthase F1, alpha subunit [K02111; EC 7.1.2.2, 7.2.2.1]
atpA (lwe2479): ATP synthase F1, alpha subunit [K02111; EC 7.1.2.2, 7.2.2.1]
atpD (lwe0425): ATP synthase F1, beta subunit [K02112; EC 7.1.2.2, 7.2.2.1]
atpD (lwe2477): ATP synthase F1, beta subunit [K02112; EC 7.1.2.2, 7.2.2.1]
lwe0422: ATP synthase F1, delta subunit, putative [K02113]
atpH (lwe2480): ATP synthase F1, delta subunit [K02113]
atpC (lwe0426): ATP synthase F1, epsilon subunit [K02114]
atpC (lwe2476): ATP synthase F1, epsilon subunit [K02114]
atpG (lwe0424): ATP synthase F1, gamma subunit, putative [K02115]
atpG (lwe2478): ATP synthase F1, gamma subunit [K02115]
nagB (lwe0939): glucosamine-6-phosphate isomerase [K02564; EC 3.5.99.6]
lwe2301: glucosamine-6-phosphate isomerase, putative [K02564; EC 3.5.99.6]
lwe2337: pyridine nucleotide-disulfide oxidoreductase family protein [K03885; EC 1.6.5.9]
lwe2588: pyridine nucleotide-disulfide oxidoreductase family protein [K03885; EC 1.6.5.9]
lwe1911: penicillin-binding protein [K05366; EC 2.4.99.28, 3.4.16.4]
lwe2701: D-alanyl-D-alanine carboxypeptidase [K07258; EC 3.4.16.4]
lwe1874: D-alanyl-D-alanine carboxypeptidase family protein [K07260; EC 3.4.17.14]
pbpB (lwe2053): penicillin-binding protein [K08724]
lwe0260: aminotransferase, class I / II [K08969; EC 2.6.1.117]
lwe2246: penicillin-binding protein [K12555; EC 2.4.99.28, 3.4.16.4]
lwe1455: transpeptidase, penicillin binding protein [K21465]

Modules complete in this genome:
Valine/isoleucine biosynthesis, pyruvate => valine / 2-oxobutanoate => isoleucine (M00019)
Cysteine biosynthesis, serine => cysteine (M00021)
Shikimate pathway, phosphoenolpyruvate + erythrose-4P => chorismate (M00022)
Tryptophan biosynthesis, chorismate => tryptophan (M00023)
Tetrahydrofolate biosynthesis, GTP => THF (M00126)
C10-C20 isoprenoid biosynthesis, bacteria (M00364)
Histidine biosynthesis, PRPP => histidine (M00026)
Ornithine biosynthesis, glutamate => ornithine (M00028)
De novo purine biosynthesis, PRPP + glutamine => IMP (M00048)
Adenine ribonucleotide biosynthesis, IMP => ADP,ATP (M00049)
Guanine ribonucleotide biosynthesis, IMP => GDP,GTP (M00050)
Pyrimidine ribonucleotide biosynthesis, UMP => UDP/UTP,CDP/CTP (M00052)
Deoxyribonucleotide biosynthesis, ADP/GDP/CDP/UDP => dATP/dGTP/dCTP/dUTP (M00053)
C1-unit interconversion, prokaryotes (M00140)
Citrate cycle, first carbon oxidation, oxaloacetate => 2-oxoglutarate (M00010)
Glycolysis, core module involving three-carbon compounds (M00002)
Pentose phosphate pathway (Pentose phosphate cycle) (M00004)
PRPP biosynthesis, ribose-5P => PRPP (M00005)
Pentose phosphate pathway, oxidative phase, glucose-6P => ribulose-5P (M00006)
Glycolysis (Embden-Meyerhof pathway), glucose => pyruvate (M00001)
Menaquinone biosynthesis, chorismate (+ polyprenyl-PP) => menaquinol (M00116)
Pantothenate biosynthesis, valine/L-aspartate => pantothenate (M00119)
Lysine biosynthesis, acetyl-DAP pathway, aspartate => lysine (M00525)
Pentose phosphate pathway, non-oxidative phase, fructose-6P => ribose-5P (M00007)
Proline biosynthesis, glutamate => proline (M00015)
Methionine biosynthesis, aspartate => homoserine => methionine (M00017)
Threonine biosynthesis, aspartate => homoserine => threonine (M00018)
Coenzyme A biosynthesis, pantothenate => CoA (M00120)
UDP-Glc biosynthesis, Glc => UDP-Glc (M00549)
Glycine cleavage system (M00621)
Cytochrome aa3-600 menaquinol oxidase (M00416)
Isoleucine biosynthesis, threonine => 2-oxobutanoate => isoleucine (M00570)
F-type ATPase, prokaryotes and chloroplasts (M00157)
Phosphate acetyltransferase-acetate kinase pathway, acetyl-CoA => acetate (M00579)
Leucine biosynthesis, 2-oxoisovalerate => 2-oxoisocaproate (M00432)
Fatty acid biosynthesis, initiation (M00082)
Fatty acid biosynthesis, elongation (M00083)
Pyruvate oxidation, pyruvate => acetyl-CoA (M00307)
Arginine biosynthesis, ornithine => arginine (M00844)
Molybdenum cofactor biosynthesis, GTP => molybdenum cofactor (M00880)
Pyrimidine deoxyribonucleotide biosynthesis, UDP => dTTP (M00938)
Heme biosynthesis, bacteria, glutamyl-tRNA => coproporphyrin III => heme (M00926)
UDP-GlcNAc biosynthesis, prokaryotes, Fru-6P => UDP-GlcNAc (M00909)
Pyridoxal phosphate biosynthesis, R5P + glyceraldehyde-3P + glutamine => pyridoxal-P (M00916)
Thiamine salvage pathway, HMP/HET => TMP (M00899)
Cobalamin biosynthesis, anaerobic, uroporphyrinogen III => sirohydrochlorin => cobyrinate a,c-diamide (M00924)
UDP-MurNAc biosynthesis, Fru-6P => UDP-MurNAc (M00995)

Related pathways:
Glycolysis / Gluconeogenesis; Citrate cycle (TCA cycle); Pentose phosphate pathway; Pentose and glucuronate interconversions; Fructose and mannose metabolism; Galactose metabolism; Fatty acid biosynthesis; Fatty acid degradation; Ubiquinone and other terpenoid-quinone biosynthesis; Oxidative phosphorylation; Arginine biosynthesis; Purine metabolism; Pyrimidine metabolism; Alanine, aspartate and glutamate metabolism; Glycine, serine and threonine metabolism; Monobactam biosynthesis; Cysteine and methionine metabolism; Valine, leucine and isoleucine degradation; Valine, leucine and isoleucine biosynthesis; Lysine biosynthesis; Lysine degradation; Arginine and proline metabolism; Carbapenem biosynthesis; Histidine metabolism; Tyrosine metabolism; Phenylalanine metabolism; Benzoate degradation; Tryptophan metabolism; Phenylalanine, tyrosine and tryptophan biosynthesis; Novobiocin biosynthesis; beta-Alanine metabolism; Taurine and hypotaurine metabolism; Selenocompound metabolism; Cyanoamino acid metabolism; D-Amino acid metabolism; Glutathione metabolism; Starch and sucrose metabolism; Other glycan degradation; Amino sugar and nucleotide sugar metabolism; Streptomycin biosynthesis; O-Antigen nucleotide sugar biosynthesis; O-Antigen repeat unit biosynthesis; Exopolysaccharide biosynthesis; Peptidoglycan biosynthesis; Teichoic acid biosynthesis; Glycerolipid metabolism; Inositol phosphate metabolism; Glycerophospholipid metabolism; Pyruvate metabolism; Xylene degradation; Chloroalkane and chloroalkene degradation; Naphthalene degradation; Aminobenzoate degradation; Glyoxylate and dicarboxylate metabolism; Propanoate metabolism; Styrene degradation; Butanoate metabolism; C5-Branched dibasic acid metabolism; One carbon pool by folate; Methane metabolism; Carbon fixation by Calvin cycle; Other carbon fixation pathways; Thiamine metabolism; Riboflavin metabolism; Vitamin B6 metabolism; Nicotinate and nicotinamide metabolism; Pantothenate and CoA biosynthesis; Biotin metabolism; Lipoic acid metabolism; Folate biosynthesis; Porphyrin metabolism; Terpenoid backbone biosynthesis; Carotenoid biosynthesis; Nitrogen metabolism; Sulfur metabolism; Degradation of flavonoids; Biosynthesis of various plant secondary metabolites
